Heme synthesis in Pseudomonas stutzeri T13
Subsystem of AGORA2 Pseudomonas stutzeri T13, a genome-scale metabolic model of Pseudomonas stutzeri T13, version 2.01. It holds 9 reactions and 8 genes.
Reactions are grouped by the subsystem they have in other AGORA2 strains.

1. Ferrochelatase, Cytosol
   Fe2+ + Protoporphyrin → 2 proton + Protoheme  (cytoplasm)
   Genes: B319_RS0109565
   MetaNetX MNXR70157

2. Heme O synthase, EC 2.5.1.-
   Farnesyl diphosphate + Water + Protoheme → Heme O + Diphosphate  (cytoplasm)
   Genes: B319_RS0106680
   MetaNetX MNXR83103

3. glutamate-1-semialdehyde aminotransferase, EC 5.4.3.8
   L-Glutamate 1-semialdehyde ⇌ 5-Amino-4-oxopentanoate  (cytoplasm)
   Genes: B319_RS0101530
   MetaNetX MNXR2422

4. Porphobilinogen Synthase, EC 4.2.1.24
   2 5-Amino-4-oxopentanoate → 2 Water + proton + Porphobilinogen  (cytoplasm)
   Genes: B319_RS0104250
   Rhea 24067; KEGG R00036; MetaNetX MNXR103095

5. Hydroxymethylbilane Synthase, EC 2.5.1.61, 4.3.1.8
   Water + 4 Porphobilinogen → Hydroxymethylbilane + 4 Ammonium  (cytoplasm)
   Genes: B319_RS0104330
   Rhea 13188; KEGG R00084; MetaNetX MNXR100658

6. Uroporphyrinogen-Iii Synthase, EC 4.2.1.75
   Hydroxymethylbilane → Water + Uroporphyrinogen III  (cytoplasm)
   Genes: B319_RS0104325
   KEGG R03165; MetaNetX MNXR105139

7. Uroporphyrinogen Decarboxylase (Uroporphyrinogen Iii), EC 4.1.1.37
   4 proton + Uroporphyrinogen III → 4 Carbon dioxide + Coproporphyrinogen III  (cytoplasm)
   Genes: B319_RS0104130
   KEGG R03197; MetaNetX MNXR105140

8. Coproporphyrinogen Oxidase (O2 Required), EC 1.3.3.3
   Coproporphyrinogen III + 2 proton + O2 → 2 Carbon dioxide + 2 Water + Protoporphyrinogen IX  (cytoplasm)
   Genes: B319_RS0119160
   Rhea 18260; KEGG R03220; MetaNetX MNXR96880

9. uroporphyrinogen decarboxylase (uroporphyrinogen I), EC 4.1.1.37
   UroporphyrinogenI + 4 proton → 4 Carbon dioxide + Coproporphyrinogen I  (cytoplasm)
   Genes: B319_RS0104130
   MetaNetX MNXR5289